One subsystem of 1311573.5 (emmamglass/Bacterial_Pathogens_GENRE_Database), a genome-scale metabolic model of Helicobacter pylori UM032: 18 reactions and 14 genes.
The model file names no subsystems; reactions are grouped by the subsystem or pathway that their identifiers have in BiGG, VMH, KEGG or MetaCyc, so a group may be only a fragment of its pathway.
The model names genes by KEGG entries, such as hpyr:K747_11805. These are probably homologs, not this organism's own genes.

1. Udp-4-Amino-4,6-Dideoxy-N-Acetyl-Beta-L-Altrosamine:2-Oxoglutarate Aminotransferase, EC 2.6.1.92
   UDP-2-acetamido-4-amino-2,4,6-trideoxy-beta-L-altrose + 2-Oxoglutarate <-> L-Glutamate + UDP-2-acetamido-2,6-dideoxy-beta-L-arabino-4-hexulose  (cytosol)
   Genes: hpyr:K747_11805

2. UDP-N-acetylmuramate:NADP+ oxidoreductase, EC 1.1.1.158, 1.3.1.98
   NADP + UDP-MurNAc <-> UDP-N-acetylglucosamine enolpyruvate + NADPH + H+  (cytosol)
   Genes: hpyr:K747_04105

3. UDP-N-acetylmuramate:NADP+ oxidoreductase, EC 1.1.1.158, 1.3.1.98
   UDP-MurNAc + NAD <-> NADH + H+ + UDP-N-acetylglucosamine enolpyruvate  (cytosol)
   Genes: hpyr:K747_04105

4. CTP:N-acetylneuraminate cytidylyltransferase, EC 2.7.7.43
   5-acetamido-3,5-dideoxy-D-glycero-beta-D-galacto-non-2-ulopyranosonate + CTP -> CMP-N-acetylneuraminate + PPi + H+  (cytosol)
   Genes: cje:Cj1143

5. Ctp:N-Glycoloylneuraminate Cytidylyltransferase, EC 2.7.7.43
   NeuNGc + CTP -> CMP-NeuNGc + PPi + H+  (cytosol)
   Genes: cje:Cj1143

6. chitobiose N-acetylglucosaminohydrolase, EC 3.2.1.52
   Chitobiose + H2O <-> 2 N-Acetyl-beta-D-glucosamine  (cytosol)
   Genes: gdj:Gdia_1396

7. UDP-2,4-bis(acetamido)-2,4,6-trideoxy-beta-L-altropyranose hydrolase, EC 3.6.1.57
   UDP-2,4-bis(acetamido)-2,4,6-trideoxy-beta-L-altropyranose + H2O <-> 2,4-Bis(acetamido)-2,4,6-trideoxy-beta-L-altropyranose + UDP  (cytosol)
   Genes: hpyr:K747_10305

8. phosphoenolpyruvate:2,4-bis(acetylamino)-2,4,6-trideoxy-beta-L-altropyranose transferase (phosphate-hydrolysing, 2,7-acetylamino-transfering, 2-carboxy-2-oxoethyl-forming), EC 2.5.1.97
   2,4-Bis(acetamido)-2,4,6-trideoxy-beta-L-altropyranose + H2O + Phosphoenolpyruvate -> 5,7-Bis(acetylamino)-3,5,7,9-tetradeoxy-L-glycero-alpha-L-manno-2-nonulopyranosonic acid + Phosphate  (cytosol)
   Genes: hpyr:K747_09550

9. CTP:pseudaminate cytidylyltransferase, EC 2.7.7.81
   CTP + 5,7-Bis(acetylamino)-3,5,7,9-tetradeoxy-L-glycero-alpha-L-manno-2-nonulopyranosonic acid -> CMP-5,7-diacetamido-3,5,7,9-tetradeoxy-L-glycero-alpha-L-manno-non-2-ulopyranosonate + PPi + H+  (cytosol)
   Genes: hpyr:K747_10300

10. CDP-4-dehydro-3,6-dideoxy-D-glucose:NAD+ 3-oxydoreductase, EC 1.17.1.1
   CDP-4-dehydro-3,6-dideoxy-D-glucose + H2O + NAD <-> CDP-4-dehydro-6-deoxy-D-glucose + NADH + H+  (cytosol)
   Genes: app:CAP2UW1_1324

11. CDP-4-dehydro-3,6-dideoxy-D-glucose:NADP+ 3-oxydoreductase, EC 1.17.1.1
   H2O + NADP + CDP-4-dehydro-3,6-dideoxy-D-glucose <-> NADPH + H+ + CDP-4-dehydro-6-deoxy-D-glucose  (cytosol)
   Genes: app:CAP2UW1_1324

12. [1,4-(N-Acetyl-beta-D-glucosaminyl)]n glycanohydrolase, EC 3.2.1.14
   H2O <-> N-Acetyl-D-glucosaminide  (cytosol)
   Genes: roc:HF520_08005

13. [1,4-(N-Acetyl-beta-D-glucosaminyl)]n glycanohydrolase, EC 3.2.1.14
   H2O -> N-Acetyl-beta-D-glucosamine  (cytosol)
   Genes: roc:HF520_08005

14. Phosphoglucosamine Mutase, EC 5.4.2.10
   D-Glucosamine phosphate <-> D-Glucosamine1-phosphate  (cytosol)
   Genes: hpyr:K747_08985

15. Glucosamine-1-Phosphate N-Acetyltransferase, EC 2.3.1.157
   D-Glucosamine1-phosphate + Acetyl-CoA -> CoA + H+ + N-Acetyl-D-glucosamine1-phosphate  (cytosol)
   Genes: hpyr:K747_11570 or hpyc:HPOKI112_03630

16. Udp-N-Acetylglucosamine Diphosphorylase, EC 2.7.7.23
   N-Acetyl-D-glucosamine1-phosphate + UTP <-> PPi + UDP-N-acetylglucosamine  (cytosol)
   Genes: hpyr:K747_11570 or hpyc:HPOKI112_03630

17. Udp-N-Acetylglucosamine Hydro-Lyase (Inverting; Udp-2-Acetamido-2,6-Dideoxy-Beta-L-Arabino-Hexos-4-Ulose-Forming), EC 4.2.1.115
   UDP-N-acetylglucosamine -> UDP-2-acetamido-2,6-dideoxy-beta-L-arabino-4-hexulose + H2O  (cytosol)
   Genes: hpyr:K747_11220

18. Phosphoenolpyruvate:Udp-N-Acetyl-D-Glucosamine 1-Carboxyvinyl-Transferase, EC 2.5.1.7
   UDP-N-acetylglucosamine + Phosphoenolpyruvate -> UDP-N-acetylglucosamine enolpyruvate + Phosphate  (cytosol)
   Genes: hpyr:K747_07325

Genes: hpyr:K747_11220, hpyr:K747_11805, hpyr:K747_09550, hpyr:K747_11570, hpyc:HPOKI112_03630, hpyr:K747_04105, hpyr:K747_07325, cje:Cj1143, gdj:Gdia_1396, hpyr:K747_10305, app:CAP2UW1_1324, hpyr:K747_10300, roc:HF520_08005, hpyr:K747_08985

Subsystem: Amino sugar and nucleotide sugar metabolism